Alistipes onderdonkii DSM 19147 (Venkateshwaran-32/microbiome_butyrate_production_research-): Glyoxylate and dicarboxylate metabolism
Organism: Alistipes onderdonkii WAL 8169 = DSM 19147
3 reactions and 5 genes.

1. Glycoaldehyde:CO2 ligase, EC 4.1.1.40
   carbon dioxide + glycolaldehyde => proton + 3-hydroxypyruvate  (cytoplasm)
   Genes: g.29550.CDS.1650 or g.29550.CDS.2336

2. lacaldehyde reductase (S-propane-1,2-diol forming), EC 1.1.1.77
   proton + (S)-lactaldehyde + Nicotinamide adenine dinucleotide - reduced <=> (S)-propane-1,2-diol + Nicotinamide adenine dinucleotide  (cytoplasm)
   Genes: g.29550.CDS.2287 or g.29550.CDS.2287

3. Phosphoglycolate Phosphatase, EC 3.1.3.18
   2-phosphonatoglycolate(3-) + Water => glycolate + hydrogenphosphate  (cytoplasm)
   Genes: g.29550.CDS.1751 or g.29550.CDS.3186

Genes: g.29550.CDS.1650, g.29550.CDS.2336, g.29550.CDS.2287, g.29550.CDS.1751, g.29550.CDS.3186